One subsystem of E_lenta (cdanielmachado/carveme_paper), a genome-scale metabolic model of an organism or community that the file does not name: 3 reactions and 2 genes.
The model file names no subsystems; reactions are grouped by the subsystem or pathway that their identifiers have in BiGG, VMH, KEGG or MetaCyc, so a group may be only a fragment of its pathway.

reaction | equation | compartment | EC | gene rule | PMID
Isobutyryl-CoA mutase | Butanoyl-CoA ⇌ Isobutyryl-CoA | cytosol | 5.4.99.13 | - | -
Inositol 2-dehydrogenase | Myo-Inositol + NAD+ → H+ + NADH + 2-Inosose | cytosol | 1.1.1.18 | ACV54623_1 | -
Pyruvate,phosphate dikinase. | ATP + Phosphate + Pyruvate → AMP + H+ + Phosphoenolpyruvate + Diphosphate | cytosol | 2.7.9.1 | ACV55356_1 | -

Subsystem: Central Metabolism